One subsystem of AGORA2 Clostridium botulinum A str Hall, a genome-scale metabolic model of Clostridium botulinum A str Hall, version 2.01: 14 reactions and 14 genes.

1. Beta-Ureidopropionase (D-3-Amino-Isobutanoate Forming)
   3-Ureidoisobutyrate + H2O + 2 H+ → D-3-Amino-isobutanoate + CO2 + Ammonium  (cytosol)
   Genes: g.1489.peg.3337

2. Cytosine Deaminase, EC 3.5.4.1
   cytosine + H2O + H+ → Ammonium + uracil  (cytosol)
   Genes: g.1489.peg.1930

3. Pyrimidine-Nucleoside Phosphorylase (Uracil), EC 2.4.2.2, 2.4.2.3
   phosphate + Uridine ⇌ alpha-D-Ribose 1-phosphate + uracil  (cytosol)
   Genes: g.1489.peg.382

4. pyrimidine nucleoside phosphorylase cytosine, EC 2.4.2.2
   cytosine + alpha-D-Ribose 1-phosphate ⇌ Cytidine + phosphate  (cytosol)
   Genes: g.1489.peg.382

5. Cytidine Deaminase, EC 3.5.4.5
   Cytidine + H2O + H+ → Ammonium + Uridine  (cytosol)
   Genes: ((g.1489.peg.1577 or g.1489.peg.1547)) or ((g.1489.peg.486))

6. dCMP deaminase irreversible
   dCMP + H2O + H+ → dUMP + Ammonium  (cytosol)
   Genes: g.1489.peg.363

7. 5-Nucleotidase (dUMP), EC 3.1.3.5, 3.1.3.89
   dUMP + H2O → Deoxyuridine + phosphate  (cytosol)
   Genes: g.1489.peg.1460

8. dCTP aminohydrolase (dUMP-forming)
   dCTP + 2 H2O → dUMP + Ammonium + Diphosphate  (cytosol)
   Genes: g.1489.peg.1547 or g.1489.peg.1577

9. Deoxycytidine Deaminase, EC 3.5.4.5
   Deoxycytidine + H2O + H+ → Deoxyuridine + Ammonium  (cytosol)
   Genes: ((g.1489.peg.1577 or g.1489.peg.1547)) or ((g.1489.peg.486))

10. NAD dependent dihydoorotic acid dehydrogenase
   (S)-dihydroorotate + NAD+ → H+ + NADH + Orotate  (cytosol)
   Genes: 441771.6.3060_11.peg or 441771.6.3061_10.peg

11. DUTP Diphosphatase, EC 3.6.1.-, 3.6.1.23, 3.6.1.9
   dUTP + H2O → dUMP + H+ + Diphosphate  (cytosol)
   Genes: ((g.1489.peg.7)) or ((g.1489.peg.2920 or g.1489.peg.2203))

12. 5-Methylcytosine aminohydrolase, EC 3.5.4.1
   5-Methylcytosine + H2O + H+ → Ammonium + Thymine  (cytosol)
   Genes: g.1489.peg.1930

13. P1,P4-Bis(5-nucleosyl)-tetraphosphate nucleotidohydrolase, EC 3.6.1.17
   H2O + P1,P4-Bis(5-uridyl) tetraphosphate; UppppU ⇌ 2 H+ + UMP + UTP  (cytosol)
   Genes: g.1489.peg.496

14. B-Ureidopropionase, EC 3.5.1.6
   N-carbamoyl-beta-alaninate + H2O + 2 H+ → beta-alanine + CO2 + Ammonium  (cytosol)
   Genes: g.1489.peg.3337

Genes: g.1489.peg.3337, g.1489.peg.1930, g.1489.peg.1577, g.1489.peg.1547, g.1489.peg.486, g.1489.peg.363, 441771.6.3060_11.peg, 441771.6.3061_10.peg, g.1489.peg.7, g.1489.peg.2920, g.1489.peg.2203, g.1489.peg.1460, g.1489.peg.382, g.1489.peg.496

Subsystem: Pyrimidine catabolism